# Toluene degradation - Rhodopseudomonas sp. P1
KEGG pathway rhoe00623
Organism: Rhodopseudomonas sp. P1 (Prokaryotes > Bacteria > Alphaproteobacteria > Rhodopseudomonas)
Projected from a reference pathway through KEGG orthologs, so not all of it need apply to this organism.
Only part of this genome's gene assignments is listed here.
Class: Metabolism > Xenobiotics biodegradation and metabolism

[Reactions]
2-Chloro-5-methylmaleylacetate => 5-Methylmaleylacetate. 2-Chloro-5-methylmaleylacetate + NADH + H+ <=> 5-Methylmaleylacetate + NAD+ + Hydrochloric acid (R09223, EC 1.3.1.32). Catalysed by maleylacetate reductase: LRC39_24490.
5-Methylmaleylacetate => 2-Methyl-3-oxoadipate. 5-Methylmaleylacetate + NADH + H+ <=> 2-Methyl-3-oxoadipate + NAD+ (R09224, EC 1.3.1.32). Catalysed by maleylacetate reductase: LRC39_24490.
